Cardiolipin Biosynthesis CL(i-13:0/a-17:0/i-22:0/a-15:0) (SMP0056200, PW057118)

Organism: Homo sapiens
Category: Disease

Summary:
Cardiolipin (CL) is an important component of the inner mitochondrial membrane where it constitutes about 20% of the total lipid composition. It is essential for the optimal function of numerous enzymes that are involved in mitochondrial energy metabolism. (Wikipedia) Cardiolipin biosynthesis occurs mainly in the mitochondria, but there also exists an alternative synthesis route for CDP-diacylglycerol that takes place in the endoplasmic reticulum. This second route may supplement this pathway. All membrane-localized enzymes are coloured dark green in the image. First, dihydroxyacetone phosphate (or glycerone phosphate) from glycolysis is used by the cytosolic enzyme glycerol-3-phosphate dehydrogenase [NAD(+)] to synthesize sn-glycerol 3-phosphate. Second, the mitochondrial outer membrane enzyme glycerol-3-phosphate acyltransferase esterifies an acyl-group to the sn-1 position of sn-glycerol 3-phosphate to form 1-acyl-sn-glycerol 3-phosphate (lysophosphatidic acid or LPA). Third, the enzyme 1-acyl-sn-glycerol-3-phosphate acyltransferase converts LPA into phosphatidic acid (PA or 1,2-diacyl-sn-glycerol 3-phosphate) by esterifying an acyl-group to the sn-2 position of the glycerol backbone. PA is then transferred to the inner mitochondrial membrane to continue cardiolipin synthesis. Fourth, magnesium-dependent phosphatidate cytidylyltransferase catalyzes the conversion of PA into CDP-diacylglycerol. Fifth, CDP-diacylglycerol--glycerol-3-phosphate 3-phosphatidyltransferase synthesizes phosphatidylglycerophosphate (PGP). Sixth, phosphatidylglycerophosphatase and protein-tyrosine phosphatase dephosphorylates PGP to form phosphatidylglycerol (PG). Last, cardiolipin synthase catalyzes the synthesis of cardiolipin by transferring a phosphatidyl group from a second CDP-diacylglycerol to PG. It requires a divalent metal cation cofactor. Newly synthesized cardiolipins undergo remodeling, a process carried out by the enzyme tafazzin. A mutated tafazzin gene disrupts this post-synthetic remodeling and causes Barth syndrome (BTHS), an X-linked human disease (PMID: 16973164). BTHS patients seem to lack acyl specificity and consequently, many potential cardiolipin species can exist (PMID: 16226238).

Proteins:
Phosphatidate cytidylyltransferase 2 (CDS2, O95674); Cardiolipin synthase (CRLS1, Q9UJA2); CDP-diacylglycerol--glycerol-3-phosphate 3-phosphatidyltransferase, mitochondrial (PGS1, Q32NB8); Glycerol-3-phosphate acyltransferase 1, mitochondrial (GPAM, Q9HCL2); Glycerol-3-phosphate dehydrogenase [NAD(+)], cytoplasmic (GPD1, P21695); Phosphatidylglycerophosphatase and protein-tyrosine phosphatase 1 (PTPMT1, Q8WUK0); 1-acyl-sn-glycerol-3-phosphate acyltransferase epsilon (AGPAT5, Q9NUQ2)

Metabolites:
Anteisoheptadecanoyl-CoA; CDP-DG(i-13:0/a-17:0); CDP-DG(i-22:0/a-15:0); CL(i-13:0/a-17:0/i-22:0/a-15:0); Coenzyme A; Cytidine monophosphate; Cytidine triphosphate; Dihydroxyacetone phosphate; Glycerol 3-phosphate; Hydrogen Ion; Isotridecanoyl-CoA; LPA(i-13:0/0:0); NAD; NADH; PA(i-13:0/a-17:0); PG(i-13:0/a-17:0); PGP(i-13:0/a-17:0); Phosphate; Pyrophosphate; Water

Reactions:
1. NADH + Dihydroxyacetone phosphate + Hydrogen Ion => NAD + Glycerol 3-phosphate; catalyst: Glycerol-3-phosphate dehydrogenase [NAD(+)], cytoplasmic (GPD1)
2. Isotridecanoyl-CoA + Glycerol 3-phosphate => Coenzyme A + LPA(i-13:0/0:0); catalyst: Glycerol-3-phosphate acyltransferase 1, mitochondrial (GPAM)
3. Anteisoheptadecanoyl-CoA + LPA(i-13:0/0:0) => Coenzyme A + PA(i-13:0/a-17:0); catalyst: 1-acyl-sn-glycerol-3-phosphate acyltransferase epsilon (AGPAT5)
4. Cytidine triphosphate + PA(i-13:0/a-17:0) => CDP-DG(i-13:0/a-17:0) + Pyrophosphate; catalyst: Phosphatidate cytidylyltransferase 2 (CDS2); EC 2.7.7.41
5. CDP-DG(i-13:0/a-17:0) + Glycerol 3-phosphate => Cytidine monophosphate + PGP(i-13:0/a-17:0); catalyst: CDP-diacylglycerol--glycerol-3-phosphate 3-phosphatidyltransferase, mitochondrial (PGS1); EC 2.7.8.5
6. Water + PGP(i-13:0/a-17:0) => PG(i-13:0/a-17:0) + Phosphate; catalyst: Phosphatidylglycerophosphatase and protein-tyrosine phosphatase 1 (PTPMT1)
7. CDP-DG(i-22:0/a-15:0) + PG(i-13:0/a-17:0) => Cytidine monophosphate + CL(i-13:0/a-17:0/i-22:0/a-15:0); catalyst: Cardiolipin synthase (CRLS1)

Linked pathways:
Glycolysis via Dihydroxyacetone phosphate

References:
PMID 16678169, PMID 21173190, PMID 22409430, PMID 18238778, PMID 16460752, PMID 24549054, PMID 7772607, PMID 14702039, PMID 17974005